Purine and Pyrimidine Biosynthesis in an organism or community that the file does not name
Subsystem of SRR9274678.asm1 (Gibbons-Lab/2021_microbiome_course_data), a genome-scale metabolic model of an organism or community that the file does not name. It holds 28 reactions and 32 genes.
The model file names no subsystems; reactions are grouped by the subsystem or pathway that their identifiers have in BiGG, VMH, KEGG or MetaCyc, so a group may be only a fragment of its pathway.

1. Adenylosuccinate synthase (ADSS), EC 6.3.4.4
   L-Aspartate + GTP + IMP -> N6-(1,2-Dicarboxyethyl)-AMP + GDP + 2 H+ + Phosphate  (cytosol)
   Genes: k141_76_10
   Rhea 15753, 15754; KEGG R01135; MetaNetX MNXR95495

2. Adenylsuccinate lyase (ADSL1r), EC 4.3.2.2
   N6-(1,2-Dicarboxyethyl)-AMP <-> AMP + Fumarate  (cytosol)
   Genes: k141_14_44 or k141_58_19
   Rhea 16853, 16854; KEGG R01083; MetaNetX MNXR95493

3. Adenylosuccinate lyase (ADSL2r), EC 4.3.2.2
   (S)-2-[5-Amino-1-(5-phospho-D-ribosyl)imidazole-4-carboxamido]succinate <-> 5-Amino-1-(5-Phospho-D-ribosyl)imidazole-4-carboxamide + Fumarate  (cytosol)
   Genes: k141_14_44 or k141_58_19
   Rhea 23920, 23921; KEGG R04559; MetaNetX MNXR108966

4. Phosphoribosylaminoimidazolecarboxamide formyltransferase (AICART), EC 2.1.2.3
   10-Formyltetrahydrofolate + 5-Amino-1-(5-Phospho-D-ribosyl)imidazole-4-carboxamide <-> 5-Formamido-1-(5-phospho-D-ribosyl)imidazole-4-carboxamide + 5,6,7,8-Tetrahydrofolate  (cytosol)
   Genes: k141_77_80
   Rhea 22192, 22193; KEGG R04560; MetaNetX MNXR95639

5. IMP cyclohydrolase (IMPC), EC 2.1.2.3, 3.5.4.10
   H2O + IMP <-> 5-Formamido-1-(5-phospho-D-ribosyl)imidazole-4-carboxamide  (cytosol)
   Genes: k141_77_80
   Rhea 18445, 18446; KEGG R01127; MetaNetX MNXR100783

6. Phosphoribosylglycinamide formyltransferase (GARFT), EC 2.1.2.2
   10-Formyltetrahydrofolate + N1-(5-Phospho-D-ribosyl)glycinamide <-> N2-Formyl-N1-(5-phospho-D-ribosyl)glycinamide + H+ + 5,6,7,8-Tetrahydrofolate  (cytosol)
   Genes: k141_67_187 or k141_67_206
   Rhea 15053, 15054; KEGG R04325; MetaNetX MNXR99623

7. Phosphoribosylformylglycinamidine synthase (PRFGS), EC 6.3.5.3
   ATP + N2-Formyl-N1-(5-phospho-D-ribosyl)glycinamide + L-Glutamine + H2O -> ADP + 2-(Formamido)-N1-(5-phospho-D-ribosyl)acetamidine + L-Glutamate + 2 H+ + Phosphate  (cytosol)
   Genes: k141_67_204
   Rhea 17129, 17130; MetaNetX MNXR138721

8. Phosphoribosylaminoimidazole synthase (PRAIS), EC 6.3.3.1
   ATP + 2-(Formamido)-N1-(5-phospho-D-ribosyl)acetamidine -> ADP + 5-amino-1-(5-phospho-D-ribosyl)imidazole + H+ + Phosphate  (cytosol)
   Genes: k141_67_187 or k141_67_188
   Rhea 23032, 23033; MetaNetX MNXR138720

9. Phosphoribosylaminoimidazole carboxylase (AIRC2), EC 6.3.4.18
   5-amino-1-(5-phospho-D-ribosyl)imidazole + ATP + Bicarbonate -> 5-phosphoribosyl-5-carboxyaminoimidazole + ADP + H+ + Phosphate  (cytosol)
   Genes: k141_67_180 or k141_67_181
   Rhea 19317, 19318; MetaNetX MNXR95644

10. Phosphoribosylaminoimidazole carboxylase (mutase rxn) (AIRC3), EC 5.4.99.18
   5-amino-1-(5-phospho-D-ribosyl)imidazole-4-carboxylate <-> 5-phosphoribosyl-5-carboxyaminoimidazole  (cytosol)
   Genes: k141_67_180
   Rhea 13193, 13194; KEGG R07405; MetaNetX MNXR95645

11. Fumarate dependent DHORD (DHORDfum), EC 1.3.98.1
   (S)-Dihydroorotate + Fumarate -> Orotate + Succinate  (cytosol)
   Genes: k141_67_93
   Rhea 30059, 30060; KEGG R01867; MetaNetX MNXR97425

12. Orotate phosphoribosyltransferase (ORPT), EC 2.4.2.10
   Orotidine 5'-phosphate + Diphosphate <-> Orotate + 5-Phospho-alpha-D-ribose 1-diphosphate  (cytosol)
   Genes: k141_62_21 or k141_77_76
   Rhea 10380, 10381; KEGG R01870; MetaNetX MNXR102231

13. Glutamine phosphoribosyldiphosphate amidotransferase (GLUPRT), EC 2.4.2.14
   L-Glutamine + H2O + 5-Phospho-alpha-D-ribose 1-diphosphate -> L-Glutamate + Diphosphate + 5-Phospho-beta-D-ribosylamine  (cytosol)
   Genes: k141_67_189
   Rhea 14905, 14906; KEGG R01072; MetaNetX MNXR100287

14. Phosphoribosylglycinamide synthase (PRAGSr), EC 6.3.4.13
   ATP + Glycine + 5-Phospho-beta-D-ribosylamine <-> ADP + N1-(5-Phospho-D-ribosyl)glycinamide + H+ + Phosphate  (cytosol)
   Genes: k141_67_187
   KEGG R04144; MetaNetX MNXR103139

15. GAR transformylase-T (GART), EC 2.1.2.-
   ATP + Formate + N1-(5-Phospho-D-ribosyl)glycinamide -> ADP + N2-Formyl-N1-(5-phospho-D-ribosyl)glycinamide + H+ + Phosphate  (cytosol)
   Genes: k141_67_206
   Rhea 24829, 24830; KEGG R06974; MetaNetX MNXR100042

16. Aspartate carbamoyltransferase (ASPCT), EC 2.1.3.2
   L-Aspartate + Carbamoyl phosphate -> N-Carbamoyl-L-aspartate + H+ + Phosphate  (cytosol)
   Genes: k141_24_15 or k141_62_15 or (k141_62_15 and k141_62_16)
   Rhea 20013, 20014; KEGG R01397; MetaNetX MNXR96080

17. Dihydroorotase (DHORTS), EC 3.5.2.3
   (S)-Dihydroorotate + H2O <-> N-Carbamoyl-L-aspartate + H+  (cytosol)
   Genes: k141_62_15 or k141_62_17
   Rhea 24296, 24297; KEGG R01993; MetaNetX MNXR97428

18. CTP synthase (glutamine) (CTPS2), EC 6.3.4.2
   ATP + L-Glutamine + H2O + UTP -> ADP + CTP + L-Glutamate + 2 H+ + Phosphate  (cytosol)
   Genes: k141_37_58
   Rhea 26426, 26427; KEGG R00573; MetaNetX MNXR96945

19. Dihydoorotic acid dehydrogenase (quinone8) (DHORD2)
   (S)-Dihydroorotate + Ubiquinone-8 -> Orotate + Ubiquinol-8  (cytosol)
   Genes: k141_62_20 or k141_67_93
   Rhea 28687, 28688; MetaNetX MNXR97418

20. Dihydroorotic acid (menaquinone-8) (DHORD5)
   (S)-Dihydroorotate + Menaquinone 8 -> Menaquinol 8 + Orotate  (cytosol)
   Genes: k141_62_20 or k141_67_93 or (k141_62_19 and k141_62_20)
   Rhea 29199, 29200; MetaNetX MNXR97421

21. Dihydoorotic acid dehydrogenase  irreversible (DHORDi), EC 1.3.99.11
   (S)-Dihydroorotate + O2 -> Hydrogen peroxide + Orotate  (cytosol)
   Genes: k141_62_19 and k141_62_20
   Rhea 15441, 15442; MetaNetX MNXR97426

22. IMP dehydrogenase (IMPD), EC 1.1.1.205
   H2O + IMP + NAD+ -> H+ + NADH + Xanthosine 5'-phosphate  (cytosol)
   Genes: k141_77_22 or k141_79_25 or (k141_77_22 and k141_79_25)
   Rhea 11708, 11709; KEGG R01130; MetaNetX MNXR100830

23. GMP synthase (GMPS), EC 6.3.5.2
   ATP + Ammonium + Xanthosine 5'-phosphate -> AMP + GMP + 2 H+ + Diphosphate  (cytosol)
   Genes: k141_37_154 or k141_67_8
   Rhea 18301, 18302; KEGG R01230; MetaNetX MNXR100383

24. Guanylate kinase  GMPdATP (GK2), EC 2.7.4.8
   DATP + GMP <-> DADP + GDP  (cytosol)
   Genes: k141_24_13
   MetaNetX MNXR100145

25. GMP synthase (GMPS2), EC 6.3.5.2
   ATP + L-Glutamine + H2O + Xanthosine 5'-phosphate -> AMP + L-Glutamate + GMP + 2 H+ + Diphosphate  (cytosol)
   Genes: k141_37_154 or k141_67_8
   Rhea 11680, 11681; KEGG R01231; MetaNetX MNXR100384

26. Orotidine-5'-phosphate decarboxylase (OMPDC), EC 4.1.1.23
   H+ + Orotidine 5'-phosphate -> CO2 + UMP  (cytosol)
   Genes: k141_62_18 or k141_62_21
   Rhea 11596, 11597; KEGG R00965; MetaNetX MNXR102190

27. Phosphoribosylaminoimidazolesuccinocarboxamide synthase (PRASCSi), EC 6.3.2.6
   5-amino-1-(5-phospho-D-ribosyl)imidazole-4-carboxylate + L-Aspartate + ATP -> (S)-2-[5-Amino-1-(5-phospho-D-ribosyl)imidazole-4-carboxamido]succinate + ADP + H+ + Phosphate  (cytosol)
   Genes: k141_67_205
   Rhea 22628, 22629; KEGG R04591; MetaNetX MNXR108987

28. YUMP synthetase (YUMPS)
   Alpha-D-Ribose 5-phosphate + Uracil <-> H2O + Pseudouridine 5 phosphate  (cytosol)
   Genes: k141_63_57 or k141_67_136 or k141_77_83 or (k141_68_3 and k141_77_83)
   MetaNetX MNXR103310

Genes: k141_14_44, k141_58_19, k141_76_10, k141_77_80, k141_67_180, k141_67_181, k141_24_15, k141_62_15, k141_62_16, k141_37_58, k141_62_20, k141_67_93, k141_62_19, k141_62_17, k141_67_187, k141_67_206, k141_24_13, k141_67_189, k141_37_154, k141_67_8, k141_77_22, k141_79_25, k141_62_18, k141_62_21, k141_77_76, k141_67_188, k141_67_205, k141_67_204, k141_63_57, k141_67_136, k141_77_83, k141_68_3